# Cardiolipin Biosynthesis CL(i-13:0/a-17:0/i-16:0/i-21:0) (SMP0056105, PW057023)

Organism: Homo sapiens
Category: Disease

## Summary
Cardiolipin (CL) is an important component of the inner mitochondrial membrane where it constitutes about 20% of the total lipid composition. It is essential for the optimal function of numerous enzymes that are involved in mitochondrial energy metabolism. (Wikipedia) Cardiolipin biosynthesis occurs mainly in the mitochondria, but there also exists an alternative synthesis route for CDP-diacylglycerol that takes place in the endoplasmic reticulum. This second route may supplement this pathway. All membrane-localized enzymes are coloured dark green in the image. First, dihydroxyacetone phosphate (or glycerone phosphate) from glycolysis is used by the cytosolic enzyme glycerol-3-phosphate dehydrogenase [NAD(+)] to synthesize sn-glycerol 3-phosphate. Second, the mitochondrial outer membrane enzyme glycerol-3-phosphate acyltransferase esterifies an acyl-group to the sn-1 position of sn-glycerol 3-phosphate to form 1-acyl-sn-glycerol 3-phosphate (lysophosphatidic acid or LPA). Third, the enzyme 1-acyl-sn-glycerol-3-phosphate acyltransferase converts LPA into phosphatidic acid (PA or 1,2-diacyl-sn-glycerol 3-phosphate) by esterifying an acyl-group to the sn-2 position of the glycerol backbone. PA is then transferred to the inner mitochondrial membrane to continue cardiolipin synthesis. Fourth, magnesium-dependent phosphatidate cytidylyltransferase catalyzes the conversion of PA into CDP-diacylglycerol. Fifth, CDP-diacylglycerol--glycerol-3-phosphate 3-phosphatidyltransferase synthesizes phosphatidylglycerophosphate (PGP). Sixth, phosphatidylglycerophosphatase and protein-tyrosine phosphatase dephosphorylates PGP to form phosphatidylglycerol (PG). Last, cardiolipin synthase catalyzes the synthesis of cardiolipin by transferring a phosphatidyl group from a second CDP-diacylglycerol to PG. It requires a divalent metal cation cofactor. Newly synthesized cardiolipins undergo remodeling, a process carried out by the enzyme tafazzin. A mutated tafazzin gene disrupts this post-synthetic remodeling and causes Barth syndrome (BTHS), an X-linked human disease (PMID: 16973164). BTHS patients seem to lack acyl specificity and consequently, many potential cardiolipin species can exist (PMID: 16226238).

## Reactions
1. NADH + Dihydroxyacetone phosphate + Hydrogen Ion => NAD + Glycerol 3-phosphate; enzyme: Glycerol-3-phosphate dehydrogenase [NAD(+)], cytoplasmic (GPD1)
2. Isotridecanoyl-CoA + Glycerol 3-phosphate => Coenzyme A + LPA(i-13:0/0:0); enzyme: Glycerol-3-phosphate acyltransferase 1, mitochondrial (GPAM)
3. Anteisoheptadecanoyl-CoA + LPA(i-13:0/0:0) => Coenzyme A + PA(i-13:0/a-17:0); enzyme: 1-acyl-sn-glycerol-3-phosphate acyltransferase epsilon (AGPAT5)
4. Cytidine triphosphate + PA(i-13:0/a-17:0) => CDP-DG(i-13:0/a-17:0) + Pyrophosphate; enzyme: Phosphatidate cytidylyltransferase 2 (CDS2); EC 2.7.7.41
5. CDP-DG(i-13:0/a-17:0) + Glycerol 3-phosphate => Cytidine monophosphate + PGP(i-13:0/a-17:0); enzyme: CDP-diacylglycerol--glycerol-3-phosphate 3-phosphatidyltransferase, mitochondrial (PGS1); EC 2.7.8.5
6. Water + PGP(i-13:0/a-17:0) => PG(i-13:0/a-17:0) + Phosphate; enzyme: Phosphatidylglycerophosphatase and protein-tyrosine phosphatase 1 (PTPMT1)
7. CDP-DG(i-16:0/i-21:0) + PG(i-13:0/a-17:0) => Cytidine monophosphate + CL(i-13:0/a-17:0/i-16:0/i-21:0); enzyme: Cardiolipin synthase (CRLS1)

## Linked pathways
Glycolysis via Dihydroxyacetone phosphate

## Proteins
Phosphatidate cytidylyltransferase 2 (CDS2, O95674); Cardiolipin synthase (CRLS1, Q9UJA2); CDP-diacylglycerol--glycerol-3-phosphate 3-phosphatidyltransferase, mitochondrial (PGS1, Q32NB8); Glycerol-3-phosphate acyltransferase 1, mitochondrial (GPAM, Q9HCL2); Glycerol-3-phosphate dehydrogenase [NAD(+)], cytoplasmic (GPD1, P21695); Phosphatidylglycerophosphatase and protein-tyrosine phosphatase 1 (PTPMT1, Q8WUK0); 1-acyl-sn-glycerol-3-phosphate acyltransferase epsilon (AGPAT5, Q9NUQ2)

## Metabolites
Anteisoheptadecanoyl-CoA; CDP-DG(i-13:0/a-17:0); CDP-DG(i-16:0/i-21:0); CL(i-13:0/a-17:0/i-16:0/i-21:0); Coenzyme A; Cytidine monophosphate; Cytidine triphosphate; Dihydroxyacetone phosphate; Glycerol 3-phosphate; Hydrogen Ion; Isotridecanoyl-CoA; LPA(i-13:0/0:0); NAD; NADH; PA(i-13:0/a-17:0); PG(i-13:0/a-17:0); PGP(i-13:0/a-17:0); Phosphate; Pyrophosphate; Water

## References
PMID 16678169, PMID 21173190, PMID 22409430, PMID 18238778, PMID 16460752, PMID 24549054, PMID 7772607, PMID 14702039, PMID 17974005